eciSM966 (ecModels, model): Fluorobenzoate degradation
Organism: an organism that the file does not name
4 reactions and 1 gene.

1. 4-fluoromuconolactone lactonohydrolase (No1)
   4-fluoromuconolactone + H2O + 1.701e-07 prot_W0T620 => 2-maleylacetate + hydrofluoric acid  (cytoplasm)
   Genes: KLMA_20377

2. 4-fluoromuconolactone lactonohydrolase (reversible) (No1)
   2-maleylacetate + hydrofluoric acid + 1.8396e-08 prot_W0T620 => 4-fluoromuconolactone + H2O  (cytoplasm)
   Genes: KLMA_20377

3. 5-fluoromuconolactone lactonohydrolase (reversible) (No1)
   2-maleylacetate + hydrofluoric acid + 1.8396e-08 prot_W0T620 => 5-fluoromuconolactone + H2O  (cytoplasm)
   Genes: KLMA_20377

4. 5-fluoromuconolactone lactonohydrolase (No1)
   5-fluoromuconolactone + H2O + 1.8396e-08 prot_W0T620 => 2-maleylacetate + hydrofluoric acid  (cytoplasm)
   Genes: KLMA_20377